A KEGG organism pathway
Organism: Mustela putorius furo (domestic ferret) (Eukaryotes > Animals > Mammals > Carnivora) (part 12 of 14)
Genes are placed on KEGG's reference pathway by orthology. The organism may not use every step.

Further reactions
Lactosylceramide sulfate <=> Gangliotriaosylceramide-II3 sulfate. Gangliotriaosylceramide-II3 sulfate + H2O <=> Lactosylceramide sulfate + N-Acetyl-D-galactosamine (R12963, EC 3.2.1.52). Catalysed by hexosaminidase: HEXB, HEXA.
Lactosylceramide <=> Lactosylceramide sulfate. Lactosylceramide sulfate + H2O <=> Lactosylceramide + Sulfate (R12961, EC 3.1.6.8). Catalysed by arylsulfatase A: ARSA.
Glutathione <=> Cys-Gly. Glutathione + H2O <=> Cys-Gly + L-Glutamate (R00494, EC 3.4.19.13). Catalysed by gamma-glutamyltranspeptidase / glutathione hydrolase: GGT7 (101673449), GGT6 (101687541); gamma-glutamyltranspeptidase / glutathione hydrolase / leukotriene-C4 hydrolase: GGT1 (101680417), GGT5 (101682732).
Cys-Gly <=> Glycine + L-Cysteine. Cys-Gly + H2O <=> L-Cysteine + Glycine (R00899, EC 3.4.11.1, 3.4.11.2). Catalysed by aminopeptidase N: ANPEP (101682821); cytosol aminopeptidase: LAP3 (101689384).
Glutathione <=> (5-L-Glutamyl)-L-amino acid. Glutathione + L-Amino acid <=> Cys-Gly + (5-L-Glutamyl)-L-amino acid (R01262, EC 2.3.2.2). Catalysed by gamma-glutamyltranspeptidase / glutathione hydrolase: GGT7, GGT6; gamma-glutamyltranspeptidase / glutathione hydrolase / leukotriene-C4 hydrolase: GGT1, GGT5.
(5-L-Glutamyl)-L-amino acid <=> 5-Oxoproline. (5-L-Glutamyl)-L-amino acid <=> 5-Oxoproline + L-Amino acid (R03749, EC 4.3.2.9). Catalysed by gamma-glutamylcyclotransferase: GGCT.
Glutathione <=> R-S-Glutathione. RX + Glutathione <=> Halide + R-S-Glutathione (R03522, EC 2.5.1.18). Catalysed by glutathione S-transferase: MGST3 (101669998), MGST1 (101673392), 101677793, GSTO1 (101682665), GSTO2 (101683542), 101684378, 101684855, 101685339, 101685649, GSTT2B (101686134), MGST2 (101689566), GSTA4 (101692693), 101692996, 101693435, 101693728, GSTM3 (101693902), 106003279; prostaglandin-H2 D-isomerase / glutathione transferase: HPGDS (101684441); glutathione S-transferase kappa 1: 101687538, GSTK1 (101694516); glutathione S-transferase P: 101673784, GSTP1 (101676916); glutathione transferase: LANCL1 (101674765).
R-S-Glutathione <=> R-S-Cysteinylglycine. R-S-Glutathione + H2O <=> R-S-Cysteinylglycine + L-Glutamate (R03916, EC 2.3.2.2). Catalysed by gamma-glutamyltranspeptidase / glutathione hydrolase: GGT7, GGT6; gamma-glutamyltranspeptidase / glutathione hydrolase / leukotriene-C4 hydrolase: GGT1, GGT5.
R-S-Cysteinylglycine <=> S-Substituted L-cysteine. R-S-Cysteinylglycine + H2O <=> S-Substituted L-cysteine + Glycine (R04951, EC 3.4.11.1, 3.4.11.2). Catalysed by aminopeptidase N: ANPEP; cytosol aminopeptidase: LAP3.
S-Substituted L-cysteine <=> S-Substituted N-acetyl-L-cysteine. Acetyl-CoA + S-Substituted L-cysteine <=> CoA + S-Substituted N-acetyl-L-cysteine (R04950, EC 2.3.1.80). Catalysed by N-acetyltransferase 8: NAT8 (101692477).
Glutathione disulfide <=> Glutathione. 2 Glutathione + NADP+ <=> Glutathione disulfide + NADPH + H+ (R00115, EC 1.8.1.7). Catalysed by glutathione reductase (NADPH): GSR (101672252).
Glutathione <=> 5-Oxoproline + Cys-Gly. Glutathione <=> Cys-Gly + 5-Oxoproline (R11861, EC 4.3.2.7). Catalysed by glutathione-specific gamma-glutamylcyclotransferase: CHAC2 (101680460), CHAC1 (101683652).
Glutathione disulfide <=> Glutathione. Hydrogen peroxide + 2 Glutathione <=> Glutathione disulfide + 2 H2O (R00274, EC 1.11.1.9). Catalysed by glutathione peroxidase: GPX8 (101671982), GPX3 (101675537), GPX1 (101680193), GPX2 (101682223), GPX7 (101686834), GPX5 (101688198), GPX6 (101689040).
Glutathione disulfide <=> Glutathione. Insulin + 2 Glutathione <=> Reduced insulin + Glutathione disulfide (R02824, EC 1.8.4.2). Catalysed by protein-disulfide reductase (glutathione): TXNDC12 (101692513).
Glutathione disulfide <=> Glutathione. Lipid hydroperoxide + 2 Glutathione <=> Lipid + Glutathione disulfide + 2 H2O (R03167, EC 1.11.1.12). Catalysed by phospholipid-hydroperoxide glutathione peroxidase: GPX4 (101678371).
Glutathione disulfide <=> Glutathione. Protein dithiol + Glutathione disulfide <=> Protein disulfide + 2 Glutathione (R03915, EC 1.8.4.2). Catalysed by protein-disulfide reductase (glutathione): TXNDC12.
Glutathione disulfide <=> Glutathione. 2 Glutathione + ROOH <=> Glutathione disulfide + H2O + ROH (R12578, EC 1.11.1.27). Catalysed by peroxiredoxin 6: PRDX6.
Lc4Cer <=> 3'-isoLM1. CMP-N-acetylneuraminate + Lc4Cer <=> CMP + 3'-isoLM1 (R06153, EC 2.4.3.6). Catalysed by N-acetyllactosaminide alpha-2,3-sialyltransferase (sialyltransferase 6): ST3GAL3 (101690301); beta-galactoside alpha-2,3-sialyltransferase (sialyltransferase 4C): ST3GAL4 (101671100).
Lc4Cer <=> IV2Fuc-Lc4Cer. GDP-L-fucose + Lc4Cer <=> GDP + IV2Fuc-Lc4Cer (R06156, EC 2.4.1.69). Catalysed by galactoside 2-L-fucosyltransferase 1/2: FUT2 (101671692), 101671981, FUT1 (101692582).
IV2Fuc-Lc4Cer <=> Type IB glycolipid. UDP-D-galactose + IV2Fuc-Lc4Cer <=> UDP + Type IB glycolipid (R06168, EC 2.4.1.37). Catalysed by histo-blood group ABO system transferase: 101679038, ABO (101689999), 106004543.
Lc4Cer <=> (Gal)3 (Glc)1 (GlcNAc)1 (Cer)1. UDP-D-galactose + Lc4Cer <=> UDP + G00038 (R06169, EC 2.4.1.87). Catalysed by N-acetyllactosaminide 3-alpha-galactosyltransferase: GGTA1 (101677189).
(Gal)3 (Glc)1 (GlcNAc)1 (Cer)1 <=> Type IB glycolipid. GDP-L-fucose + G00038 <=> GDP + Type IB glycolipid (R06170, EC 2.4.1.69). Catalysed by galactoside 2-L-fucosyltransferase 1/2: FUT2, 101671981, FUT1.
Paragloboside <=> nLc5Cer. UDP-N-acetyl-D-glucosamine + Paragloboside <=> UDP + nLc5Cer (R05975, EC 2.4.1.149). Catalysed by N-acetyllactosaminide beta-1,3-N-acetylglucosaminyltransferase: B3GNT2 (101671876); beta-1,3-N-acetylglucosaminyltransferase 3: B3GNT3 (101688106); beta-1,3-N-acetylglucosaminyltransferase 4: B3GNT4 (101680053).
nLc5Cer <=> nLc6Cer. UDP-D-galactose + nLc5Cer <=> UDP + nLc6Cer (R06033, EC 2.4.1.-). Catalysed by beta-1,4-galactosyltransferase 1: B4GALT1; beta-1,4-galactosyltransferase 3: B4GALT3, 101674375; beta-1,4-galactosyltransferase 4: B4GALT4.
nLc6Cer <=> (Gal)3 (Glc)1 (GlcNAc)3 (Cer)1. UDP-N-acetyl-D-glucosamine + nLc6Cer <=> UDP + G00077 (R06189, EC 2.4.1.150). Catalysed by N-acetyllactosaminide beta-1,6-N-acetylglucosaminyltransferase: GCNT2 (101681334).
Paragloboside <=> IV3Gala-nLc4-Cer. UDP-D-galactose + Paragloboside <=> UDP + IV3Gala-nLc4-Cer (R05978, EC 2.4.1.87). Catalysed by N-acetyllactosaminide 3-alpha-galactosyltransferase: GGTA1.
IV3Gala-nLc4-Cer <=> Type II B antigen. GDP-L-fucose + IV3Gala-nLc4-Cer <=> GDP + Type II B antigen (R06027, EC 2.4.1.-). Catalysed by galactoside 2-L-fucosyltransferase 1/2: FUT2, 101671981, FUT1.
Paragloboside <=> IV2Fuc-nLc4Cer. GDP-L-fucose + Paragloboside <=> GDP + IV2Fuc-nLc4Cer (R06024, EC 2.4.1.69). Catalysed by galactoside 2-L-fucosyltransferase 1/2: FUT2, 101671981, FUT1.
IV2Fuc-nLc4Cer <=> Type II B antigen. UDP-D-galactose + IV2Fuc-nLc4Cer <=> UDP + Type II B antigen (R06029, EC 2.4.1.37). Catalysed by histo-blood group ABO system transferase: 101679038, ABO, 106004543.
IV2Fuc-nLc4Cer <=> III3,IV2Fuc-nLc4Cer. GDP-L-fucose + IV2Fuc-nLc4Cer <=> GDP + III3,IV2Fuc-nLc4Cer (R06095, EC 2.4.1.152, 2.4.1.-). Catalysed by 4-galactosyl-N-acetylglucosaminide 3-alpha-L-fucosyltransferase: FUT9 (106003397); galactoside alpha-1,3-fucosyltransferase 4: FUT4 (101680576).
Paragloboside <=> III3Fuc-nLc4Cer. GDP-L-fucose + Paragloboside <=> GDP + III3Fuc-nLc4Cer (R06025, EC 2.4.1.152, 2.4.1.-). Catalysed by 4-galactosyl-N-acetylglucosaminide 3-alpha-L-fucosyltransferase: FUT9; galactoside alpha-1,3-fucosyltransferase 4: FUT4.
Paragloboside <=> IV4Gala-nLc4-Cer. UDP-D-galactose + Paragloboside <=> UDP + IV4Gala-nLc4-Cer (R11375, EC 2.4.1.228). Catalysed by lactosylceramide 4-alpha-galactosyltransferase: A4GALT.
Paragloboside <=> PX2. UDP-N-acetyl-D-galactosamine + Paragloboside <=> UDP + PX2 (R11378, EC 2.4.1.79). Catalysed by galactosylgalactosylglucosylceramide beta-D-acetylgalactosaminyltransferase: B3GALNT1.
L-Fucose <=> L-Fucono-1,5-lactone. L-Fucose + NAD+ <=> L-Fucono-1,5-lactone + NADH + H+ (R08926, EC 1.1.1.122). Catalysed by D-threo-aldose 1-dehydrogenase: HSD17B14.
Dolichyl diphosphate <=> Dolichyl phosphate. Dolichyl diphosphate + H2O <=> Dolichyl phosphate + Orthophosphate (R01004, EC 3.6.1.43). Catalysed by dolichyldiphosphatase: DOLPP1 (101672440).
Peptide <=> L-Proline. Peptide + H2O <=> L-Proline + Peptide (R00135, EC 3.4.11.5). Catalysed by cytosol aminopeptidase: LAP3.
Pyridoxal <=> Pyridoxal phosphate. Pyridoxal phosphate + H2O <=> Pyridoxal + Orthophosphate (R00173, EC 3.1.3.74). Catalysed by pyridoxal phosphatase: PDXP; pyridoxal phosphate phosphatase PHOSPHO2: PHOSPHO2.
P1,P3-Bis(5'-adenosyl) triphosphate <=> ADP. P1,P3-Bis(5'-adenosyl) triphosphate + H2O <=> ADP + AMP (R00187, EC 3.6.1.29). Catalysed by bis(5'-adenosyl)-triphosphatase: FHIT (101691070); ectonucleotide pyrophosphatase/phosphodiesterase family member 4: ENPP4 (101679013).
4-Hydroxy-2-oxoglutarate <=> Glyoxylate. 4-Hydroxy-2-oxoglutarate <=> Pyruvate + Glyoxylate (R00470, EC 4.1.3.16). Catalysed by 4-hydroxy-2-oxoglutarate aldolase: HOGA1.
L-Asparagine <=> L-Aspartate. L-Asparagine + H2O <=> L-Aspartate + Ammonia (R00485, EC 3.5.1.1). Catalysed by L-asparaginase / beta-aspartyl-peptidase: ASRGL1 (101670589).
L-Asparagine <=> L-Aspartate. ATP + L-Aspartate + L-Glutamine + H2O <=> AMP + Diphosphate + L-Asparagine + L-Glutamate (R00578, EC 6.3.5.4). Catalysed by asparagine synthase (glutamine-hydrolysing): ASNS (101678923).
ITP <=> IDP. ITP + H2O <=> IDP + Orthophosphate (R00719, EC 3.6.1.5). Catalysed by apyrase: ENTPD3, ENTPD1, ENTPD8.
IDP <=> IMP. IDP + H2O <=> IMP + Orthophosphate (R00961, EC 3.6.1.5, 3.6.1.6, 3.6.1.64). Catalysed by apyrase: ENTPD3, ENTPD1, ENTPD8; ectonucleoside triphosphate diphosphohydrolase 5/6: ENTPD6, ENTPD5; soluble calcium-activated nucleotidase 1: CANT1; ectonucleoside triphosphate diphosphohydrolase 4: ENTPD4; U8 snoRNA-decapping enzyme: NUDT16 (101683106).
ITP <=> IMP. ITP + H2O <=> IMP + Diphosphate (R00720, EC 3.6.1.66). Catalysed by XTP/dITP diphosphohydrolase: ITPA.
ITP <=> IDP. ATP + IDP <=> ADP + ITP (R00722, EC 2.7.4.6). Catalysed by nucleoside-diphosphate kinase: NME7, NME2, NME6, NME3, NME4, NME1; adenylate/nucleoside-diphosphate kinase: AK9.
Ethanol <=> Acetaldehyde. Ethanol + NADP+ <=> Acetaldehyde + NADPH + H+ (R00746, EC 1.1.1.2). Catalysed by alcohol dehydrogenase (NADP+): AKR1A1.
Ethanol <=> Acetaldehyde. Ethanol + NAD+ <=> Acetaldehyde + NADH + H+ (R00754, EC 1.1.1.1). Catalysed by S-(hydroxymethyl)glutathione dehydrogenase / alcohol dehydrogenase: ADH5; alcohol dehydrogenase 1/7: 101688444; alcohol dehydrogenase 6: 101689189; alcohol dehydrogenase 4: ADH4.
D-Sorbitol <=> D-Fructose. D-Sorbitol + NAD+ <=> D-Fructose + NADH + H+ (R00875, EC 1.1.1.14). Catalysed by L-iditol 2-dehydrogenase: SORD.
beta-Alanyl-L-arginine <=> beta-Alanine. ATP + L-Arginine + beta-Alanine <=> ADP + Orthophosphate + beta-Alanyl-L-arginine (R00912, EC 6.3.2.11). Catalysed by carnosine synthase: CARNS1.
P1,P4-Bis(5'-uridyl) tetraphosphate <=> UTP. P1,P4-Bis(5'-uridyl) tetraphosphate + H2O <=> UTP + UMP (R00969, EC 3.6.1.17). Catalysed by bis(5'-nucleosidyl)-tetraphosphatase: NUDT2.
Dolichyl phosphate D-mannose <=> GDP-mannose + Dolichyl phosphate. GDP-mannose + Dolichyl phosphate <=> GDP + Dolichyl phosphate D-mannose (R01009, EC 2.4.1.83). Catalysed by dolichol-phosphate mannosyltransferase: DPM1 (101675472); dolichol phosphate-mannose biosynthesis regulatory protein: DPM2; dolichol-phosphate mannosyltransferase subunit 3: DPM3 (101674710).
D-Ribose <=> D-Ribose 5-phosphate. ATP + D-Ribose <=> ADP + D-Ribose 5-phosphate (R01051, EC 2.7.1.15). Catalysed by ribokinase: RBKS (101681811).
ADP-ribose <=> D-Ribose 5-phosphate. ADP-ribose + H2O <=> AMP + D-Ribose 5-phosphate (R01054, EC 3.6.1.13, 3.6.1.53). Catalysed by manganese-dependent ADP-ribose/CDP-alcohol diphosphatase: ADPRM (101676533); ADP-ribose diphosphatase / 8-oxo-dGDP phosphatase / ADP-D-ribose pyrophosphorylase: NUDT5 (101679457); ADP-ribose diphosphatase: NUDT9 (101674520).
Histamine <=> L-Histidine. L-Histidine <=> Histamine + CO2 (R01167, EC 4.1.1.22). Catalysed by histidine decarboxylase: HDC (101692154).
P1,P4-Bis(5'-guanosyl) tetraphosphate <=> GTP. P1,P4-Bis(5'-guanosyl) tetraphosphate + H2O <=> GTP + GMP (R01232, EC 3.6.1.17). Catalysed by bis(5'-nucleosidyl)-tetraphosphatase: NUDT2.
2-Oxosuccinamate <=> Oxaloacetate. 2-Oxosuccinamate + H2O <=> Oxaloacetate + Ammonia (R00348, EC 3.5.1.3). Catalysed by omega-amidase: NIT2.
Acyl-[acyl-carrier protein] <=> trans-2,3-Dehydroacyl-[acyl-carrier protein]. Acyl-[acyl-carrier protein] + NADP+ <=> trans-2,3-Dehydroacyl-[acyl-carrier protein] + NADPH + H+ (R01404, EC 1.3.1.-). Catalysed by fatty acid synthase, animal type: FASN; mitochondrial enoyl-[acyl-carrier protein] reductase / trans-2-enoyl-CoA reductase: MECR.
D-Xylose <=> D-Xylonolactone. D-Xylose + NADP+ <=> D-Xylonolactone + NADPH + H+ (R01430, EC 1.1.1.179). Catalysed by dihydrodiol dehydrogenase / D-xylose 1-dehydrogenase (NADP): DHDH (101686519).
D-Xylose <=> Xylitol. Xylitol + NADP+ <=> D-Xylose + NADPH + H+ (R01431, EC 1.1.1.21). Catalysed by aldehyde reductase: AKR1B1.
Cob(I)alamin <=> Cobamide coenzyme. ATP + Cob(I)alamin <=> Triphosphate + Cobamide coenzyme (R01492, EC 2.5.1.17). Catalysed by cob(I)alamin adenosyltransferase: MMAB.
Deoxycytidine <=> dCMP. dCMP + H2O <=> Deoxycytidine + Orthophosphate (R01664, EC 3.1.3.5, 3.1.3.89). Catalysed by 5'-nucleotidase: NT5C2, NT5C1B, NT5M, NT5C, NT5C1A; 5'-deoxynucleotidase: HDDC2; 5'-nucleotidase: NT5E.
Deoxycytidine <=> dCMP. ATP + Deoxycytidine <=> ADP + dCMP (R01666, EC 2.7.1.74). Catalysed by deoxycitidine/deoxyadenosine/deoxyguanosine kinase: DCK.
Butanoic acid <=> Butanoyl-CoA. ATP + Butanoic acid + CoA <=> AMP + Diphosphate + Butanoyl-CoA (R01176, EC 6.2.1.2). Catalysed by medium-chain acyl-CoA synthetase: ACSM3 (101674522), ACSM4 (101680153), ACSM2B (101688643), ACSM5 (101688926); medium-chain acyl-CoA ligase / lipoate-activating enzyme: ACSM1 (101688355).
Pyridoxal <=> 4-Pyridoxate. Pyridoxal + Oxygen + H2O <=> 4-Pyridoxate + Hydrogen peroxide (R01709, EC 1.2.3.1). Catalysed by aldehyde oxidase: 101693479, AOX1.
Pyridoxal <=> Pyridoxamine. Pyridoxamine + H2O + Oxygen <=> Pyridoxal + Ammonia + Hydrogen peroxide (R01710, EC 1.4.3.5). Catalysed by pyridoxamine 5'-phosphate oxidase: PNPO.
Pyridoxal <=> Pyridoxine. Pyridoxine + Oxygen <=> Pyridoxal + Hydrogen peroxide (R01711, EC 1.4.3.5). Catalysed by pyridoxamine 5'-phosphate oxidase: PNPO.
(R)-S-Lactoylglutathione <=> (R)-Lactate. (R)-S-Lactoylglutathione + H2O <=> Glutathione + (R)-Lactate (R01736, EC 3.1.2.6). Catalysed by hydroxyacylglutathione hydrolase: HAGH (101684308).
D-Sorbitol <=> alpha-D-Glucose. D-Sorbitol + NADP+ <=> alpha-D-Glucose + NADPH + H+ (R01787, EC 1.1.1.21). Catalysed by aldehyde reductase: AKR1B1.
Sedoheptulose <=> Sedoheptulose 7-phosphate. ATP + Sedoheptulose <=> ADP + Sedoheptulose 7-phosphate (R01844, EC 2.7.1.14). Catalysed by sedoheptulokinase: SHPK (101694236).
D-Glucosamine <=> D-Glucosamine 6-phosphate. ATP + D-Glucosamine <=> ADP + D-Glucosamine 6-phosphate (R01961, EC 2.7.1.1). Catalysed by hexokinase: HK1, HK3, HKDC1, HK2.
Histamine <=> Imidazole-4-acetaldehyde. Histamine + Oxygen + H2O <=> Imidazole-4-acetaldehyde + Ammonia + Hydrogen peroxide (R02150, EC 1.4.3.22). Catalysed by diamine oxidase: AOC1.
Imidazole-4-acetaldehyde <=> Imidazole-4-acetate. Imidazole-4-acetaldehyde + NAD+ + H2O <=> Imidazole-4-acetate + NADH + H+ (R04065, EC 1.2.1.3). Catalysed by aldehyde dehydrogenase (NAD+): ALDH2, ALDH16A1, ALDH3A2, ALDH1B1; aldehyde dehydrogenase family 9 member A1: ALDH9A1; aldehyde dehydrogenase family 7 member A1: ALDH7A1.
Histamine <=> N-Methylhistamine. S-Adenosyl-L-methionine + Histamine <=> S-Adenosyl-L-homocysteine + N-Methylhistamine (R02155, EC 2.1.1.8). Catalysed by histamine N-methyltransferase: HNMT (101687140).
N-Methylhistamine <=> Methylimidazole acetaldehyde. N-Methylhistamine + H2O + Oxygen <=> Methylimidazole acetaldehyde + Ammonia + Hydrogen peroxide (R04674, EC 1.4.3.22, 1.4.3.4). Catalysed by monoamine oxidase: 101673386, MAOB; diamine oxidase: AOC1.
Methylimidazole acetaldehyde <=> Methylimidazoleacetic acid. Methylimidazole acetaldehyde + NAD+ + H2O <=> Methylimidazoleacetic acid + NADH + H+ (R04996, EC 1.2.1.5). Catalysed by aldehyde dehydrogenase (NAD(P)+): 101674738, 101678783, ALDH3B1, 101681091, ALDH3A1, 101688306.
5alpha-Pregnane-3,20-dione <=> Progesterone. 5alpha-Pregnane-3,20-dione + NADP+ <=> Progesterone + NADPH + H+ (R02208, EC 1.3.1.22). Catalysed by 3-oxo-5-alpha-steroid 4-dehydrogenase 1: SRD5A1; 3-oxo-5-alpha-steroid 4-dehydrogenase 2: SRD5A2; 3-oxo-5-alpha-steroid 4-dehydrogenase 3 / polyprenol reductase: SRD5A3.
Prostaglandin H2 <=> Prostaglandin G2. Prostaglandin H2 + Acceptor + H2O <=> Prostaglandin G2 + Reduced acceptor (R00073, EC 1.14.99.1). Catalysed by prostaglandin-endoperoxide synthase 1: PTGS1 (101672803); prostaglandin-endoperoxide synthase 2: PTGS2 (101688096).
Prostaglandin G2 <=> Arachidonate. Arachidonate + 2 Oxygen <=> Prostaglandin G2 (R01590, EC 1.14.99.1). Catalysed by prostaglandin-endoperoxide synthase 1: PTGS1; prostaglandin-endoperoxide synthase 2: PTGS2.
Arachidonate <=> Phosphatidylcholine. Phosphatidylcholine + H2O <=> 1-Acyl-sn-glycero-3-phosphocholine + Arachidonate (R01317, EC 3.1.1.4). Catalysed by secretory phospholipase A2: PLA2G2C, PLA2G2F, PLA2G12B, PLA2G2D, PLA2G5, PLA2G2E, PLA2G1B, PLA2G10, PLA2G12A, PLA2G3; phospholipase B1, membrane-associated: PLB1; cytosolic phospholipase A2: PLA2G4E, PLA2G4D, PLA2G4F, PLA2G4A, 101694107; calcium-independent phospholipase A2: PLA2G6; HRAS-like suppressor 3: 101675684, 101676773.
Arachidonate <=> 12(S)-HPETE. Arachidonate + Oxygen <=> 12(S)-HPETE (R01596, EC 1.13.11.31). Catalysed by arachidonate 12-lipoxygenase: ALOX12 (101684639), 101685628.
12(S)-HPETE <=> Hepoxilin A3 (R07039, EC 5.4.4.7). Catalysed by hydroperoxy icosatetraenoate dehydratase/isomerase: ALOXE3 (101671256).
12(S)-HPETE <=> Hepoxilin B3 (R07040, EC 5.4.4.7). Catalysed by hydroperoxy icosatetraenoate dehydratase/isomerase: ALOXE3.
Arachidonate <=> 12(R)-HPETE. Arachidonate + Oxygen <=> 12(R)-HPETE (R07038, EC 1.13.11.-). Catalysed by arachidonate 12-lipoxygenase (R-type): ALOX12B (101672054).
Arachidonate <=> 14,15-EET. Arachidonate + Oxygen + NADPH + H+ <=> 14,15-EET + NADP+ + H2O (R07048, EC 1.14.14.1). Catalysed by cytochrome P450 family 2 subfamily B: 101673760, 101674033; cytochrome P450 family 2 subfamily C: 101687589, 101688450; cytochrome P450 family 2 subfamily J: 101684683.
14,15-EET <=> 14,15-DHET. 14,15-EET + H2O <=> 14,15-DHET (R07108, EC 3.3.2.10). Catalysed by soluble epoxide hydrolase / lipid-phosphate phosphatase: EPHX2.
Arachidonate <=> 11,12-EET. Arachidonate + Oxygen + NADPH + H+ <=> 11,12-EET + NADP+ + H2O (R07050, EC 1.14.14.1). Catalysed by cytochrome P450 family 2 subfamily B: 101673760, 101674033; cytochrome P450 family 2 subfamily C: 101687589, 101688450; cytochrome P450 family 2 subfamily J: 101684683; long-chain fatty acid omega-monooxygenase: 101672647, 101673985, 101674954.
11,12-EET <=> 11,12-DHET. 11,12-EET + H2O <=> 11,12-DHET (R07109, EC 3.3.2.10). Catalysed by soluble epoxide hydrolase / lipid-phosphate phosphatase: EPHX2.
Arachidonate <=> 8,9-EET. Arachidonate + Oxygen + NADPH + H+ <=> 8,9-EET + NADP+ + H2O (R07051, EC 1.14.14.1). Catalysed by cytochrome P450 family 2 subfamily B: 101673760, 101674033; cytochrome P450 family 2 subfamily C: 101687589, 101688450; cytochrome P450 family 2 subfamily J: 101684683.
8,9-EET <=> 8,9-DHET. 8,9-EET + H2O <=> 8,9-DHET (R07110, EC 3.3.2.10). Catalysed by soluble epoxide hydrolase / lipid-phosphate phosphatase: EPHX2.
Arachidonate <=> 5,6-EET. Arachidonate + Oxygen + NADPH + H+ <=> 5,6-EET + NADP+ + H2O (R07052, EC 1.14.14.1). Catalysed by cytochrome P450 family 2 subfamily B: 101673760, 101674033; cytochrome P450 family 2 subfamily C: 101687589, 101688450; cytochrome P450 family 2 subfamily J: 101684683.
5,6-EET <=> 5,6-DHET. 5,6-EET + H2O <=> 5,6-DHET (R07111, EC 3.3.2.10). Catalysed by soluble epoxide hydrolase / lipid-phosphate phosphatase: EPHX2.
Arachidonate <=> 8(S)-HPETE. Arachidonate + Oxygen <=> 8(S)-HPETE (R07053, EC 1.13.11.-). Catalysed by arachidonate 15-lipoxygenase (second type) / 8-lipoxygenase (S-type): ALOX15B (101672354).
Prostaglandin H2 <=> Prostaglandin I2 (R02267, EC 5.3.99.4). Catalysed by prostacyclin synthase: PTGIS (101671387).
Prostaglandin D2 <=> Prostaglandin H2. Prostaglandin H2 <=> Prostaglandin D2 (R02266, EC 5.3.99.2). Catalysed by prostaglandin-H2 D-isomerase: PTGDS (101688664); prostaglandin-H2 D-isomerase / glutathione transferase: HPGDS.
Thromboxane A2 <=> Prostaglandin H2. Prostaglandin H2 <=> Thromboxane A2 (R02268, EC 5.3.99.5). Catalysed by thromboxane-A synthase: TBXAS1 (101678513).
Nicotinamide-beta-riboside <=> Nicotinamide. Nicotinamide-beta-riboside + Orthophosphate <=> Nicotinamide + alpha-D-Ribose 1-phosphate (R02294, EC 2.4.2.1). Catalysed by purine-nucleoside phosphorylase: PNP.
Nicotinamide-beta-riboside <=> Nicotinamide D-ribonucleotide. Nicotinamide D-ribonucleotide + H2O <=> Nicotinamide-beta-riboside + Orthophosphate (R02323, EC 3.1.3.5). Catalysed by 5'-nucleotidase: NT5C2, NT5C1B, NT5M, NT5C, NT5C1A; 5'-nucleotidase: NT5E.
Nicotinamide D-ribonucleotide <=> NAD+. NAD+ + H2O <=> AMP + Nicotinamide D-ribonucleotide (R00103, EC 3.6.1.22, 3.6.1.9). Catalysed by ectonucleotide pyrophosphatase/phosphodiesterase family member 1/3: ENPP3, ENPP1; NAD+ diphosphatase: NUDT13, NUDT12.
Nicotinamide D-ribonucleotide <=> NAD+. ATP + Nicotinamide D-ribonucleotide <=> Diphosphate + NAD+ (R00137, EC 2.7.7.1, 2.7.7.18). Catalysed by nicotinamide mononucleotide adenylyltransferase: NMNAT3, NMNAT1, NMNAT2.
Nicotinamide D-ribonucleotide <=> Nicotinamide. Nicotinamide D-ribonucleotide + Diphosphate <=> Nicotinamide + 5-Phospho-alpha-D-ribose 1-diphosphate (R01271, EC 2.4.2.12). Catalysed by nicotinamide phosphoribosyltransferase: NAMPT (101686124).
Nicotinamide-beta-riboside <=> Nicotinamide D-ribonucleotide. ATP + Nicotinamide-beta-riboside <=> ADP + Nicotinamide D-ribonucleotide (R02324, EC 2.7.1.22). Catalysed by nicotinamide/nicotinate riboside kinase: NMRK1.
Bilirubin <=> Bilirubin beta-diglucuronide. 2 UDP-glucuronate + Bilirubin <=> 2 UDP + Bilirubin beta-diglucuronide (R02389, EC 2.4.1.17). Catalysed by glucuronosyltransferase: 101670318, 101674159, 101674734, 101675050, 101691729.
Bilirubin <=> Biliverdin. Bilirubin + NAD+ <=> Biliverdin + NADH + H+ (R02391, EC 1.3.1.24). Catalysed by biliverdin reductase: BLVRA (101684368); biliverdin reductase / flavin reductase: BLVRB (101682683).
Bilirubin <=> Biliverdin. Bilirubin + NADP+ <=> Biliverdin + NADPH + H+ (R02393, EC 1.3.1.24). Catalysed by biliverdin reductase: BLVRA; biliverdin reductase / flavin reductase: BLVRB.
Cysteamine <=> Hypotaurine. Cysteamine + Oxygen <=> Hypotaurine (R02467, EC 1.13.11.19). Catalysed by cysteamine dioxygenase: ADO (101680827).
Deoxycytidine <=> Deoxyuridine. Deoxycytidine + H2O <=> Deoxyuridine + Ammonia (R02485, EC 3.5.4.5). Catalysed by cytidine deaminase: CDA; cytidine deaminase: CDADC1.
Deoxyuridine <=> dUMP. ATP + Deoxyuridine <=> ADP + dUMP (R02099, EC 2.7.1.21). Catalysed by thymidine kinase: TK1, TK2.
Deoxyuridine <=> dUMP. dUMP + H2O <=> Deoxyuridine + Orthophosphate (R02102, EC 3.1.3.5, 3.1.3.89). Catalysed by 5'-nucleotidase: NT5C2, NT5C1B, NT5M, NT5C, NT5C1A; 5'-deoxynucleotidase: HDDC2; 5'-nucleotidase: NT5E.
Deoxyuridine <=> Uracil. Deoxyuridine + Orthophosphate <=> Uracil + 2-Deoxy-D-ribose 1-phosphate (R02484, EC 2.4.2.3, 2.4.2.1). Catalysed by uridine phosphorylase: UPP1; purine-nucleoside phosphorylase: PNP.
(R)-Lactaldehyde <=> Methylglyoxal. (R)-Lactaldehyde + NAD+ <=> Methylglyoxal + NADH + H+ (R02527, EC 1.1.1.79). Catalysed by glyoxylate/hydroxypyruvate reductase: GRHPR.
(R)-S-Lactoylglutathione <=> Methylglyoxal. (R)-S-Lactoylglutathione <=> Glutathione + Methylglyoxal (R02530, EC 4.4.1.5). Catalysed by lactoylglutathione lyase: GLO1 (101683108).
Prostaglandin F2alpha <=> Prostaglandin E2. Prostaglandin F2alpha + NADP+ <=> Prostaglandin E2 + NADPH + H+ (R02581, EC 1.1.1.184, 1.1.1.189). Catalysed by carbonyl reductase 1: 101678900, 101693597; carbonyl reductase 2: 101670414; carbonyl reductase 3: CBR3 (101679204).
Prostaglandin E2 <=> Prostaglandin H2. Prostaglandin H2 <=> Prostaglandin E2 (R02265, EC 5.3.99.3). Catalysed by microsomal prostaglandin-E synthase 2: PTGES2 (101670143); microsomal prostaglandin-E synthase 1: PTGES (101693764); cytosolic prostaglandin-E synthase: PTGES3 (101670420).
N-Trimethyl-2-aminoethylphosphonate <=> CMP-N-trimethyl-2-aminoethylphosphonate. CTP + N-Trimethyl-2-aminoethylphosphonate <=> Diphosphate + CMP-N-trimethyl-2-aminoethylphosphonate (R02590, EC 2.7.7.15). Catalysed by choline-phosphate cytidylyltransferase: PCYT1A, PCYT1B.
CMP-N-trimethyl-2-aminoethylphosphonate <=> Diacylglyceryl-N-trimethyl-2-aminoethylphosphonate. CMP-N-trimethyl-2-aminoethylphosphonate + 1,2-Diacyl-sn-glycerol <=> CMP + Diacylglyceryl-N-trimethyl-2-aminoethylphosphonate (R04922, EC 2.7.8.2). Catalysed by diacylglycerol cholinephosphotransferase: CHPT1; choline/ethanolamine phosphotransferase: CEPT1.
beta-D-Fructose 2,6-bisphosphate <=> beta-D-Fructose 6-phosphate. beta-D-Fructose 2,6-bisphosphate + H2O <=> beta-D-Fructose 6-phosphate + Orthophosphate (R02731, EC 3.1.3.46). Catalysed by 6-phosphofructo-2-kinase / fructose-2,6-biphosphatase 3: PFKFB3 (101684713); fructose-2,6-bisphosphatase: TIGAR (101684043).
beta-D-Fructose 6-phosphate <=> alpha-D-Glucose 6-phosphate. alpha-D-Glucose 6-phosphate <=> beta-D-Fructose 6-phosphate (R02740, EC 5.3.1.9). Catalysed by glucose-6-phosphate isomerase: GPI.
2-Deoxy-D-ribose 1-phosphate <=> 2-Deoxy-D-ribose 5-phosphate (R02749, EC 5.4.2.7). Catalysed by phosphoglucomutase / phosphopentomutase: PGM2.
2-Deoxy-D-ribose 5-phosphate <=> D-Glyceraldehyde 3-phosphate. 2-Deoxy-D-ribose 5-phosphate <=> D-Glyceraldehyde 3-phosphate + Acetaldehyde (R01066, EC 4.1.2.4). Catalysed by deoxyribose-phosphate aldolase: DERA (101674138).
2-Deoxy-D-ribose 5-phosphate <=> Deoxyribose. 2-Deoxy-D-ribose 5-phosphate + ADP <=> Deoxyribose + ATP (R02750, EC 2.7.1.15). Catalysed by ribokinase: RBKS.
3-Oxoacyl-[acyl-carrier protein] <=> (3R)-3-Hydroxyacyl-[acyl-carrier protein]. (3R)-3-Hydroxyacyl-[acyl-carrier protein] + NADP+ <=> 3-Oxoacyl-[acyl-carrier protein] + NADPH + H+ (R02767, EC 1.1.1.-). Catalysed by carbonyl reductase 4 / 3-oxoacyl-[acyl-carrier protein] reductase beta subunit: CBR4.
P1,P4-Bis(5'-xanthosyl) tetraphosphate <=> XTP. P1,P4-Bis(5'-xanthosyl) tetraphosphate + H2O <=> XTP + Xanthosine 5'-phosphate (R02805, EC 3.6.1.17). Catalysed by bis(5'-nucleosidyl)-tetraphosphatase: NUDT2.
XTP <=> Xanthosine 5'-phosphate. XTP + H2O <=> Xanthosine 5'-phosphate + Diphosphate (R02720, EC 3.6.1.66). Catalysed by XTP/dITP diphosphohydrolase: ITPA.
21-Deoxycortisol <=> Cortisol. 21-Deoxycortisol + [Reduced NADPH---hemoprotein reductase] + Oxygen <=> Cortisol + [Oxidized NADPH---hemoprotein reductase] + H2O (R02838, EC 1.14.14.16). Catalysed by steroid 21-monooxygenase: 101689319.
5-Hydroxyindoleacetaldehyde <=> Serotonin. Serotonin + H2O + Oxygen <=> 5-Hydroxyindoleacetaldehyde + Ammonia + Hydrogen peroxide (R02908, EC 1.4.3.4). Catalysed by monoamine oxidase: 101673386, MAOB.
Pantetheine <=> Pantetheine 4'-phosphate. ATP + Pantetheine <=> ADP + Pantetheine 4'-phosphate (R02971, EC 2.7.1.33). Catalysed by type II pantothenate kinase: PANK1, PANK3, PANK2.
Pantetheine <=> Pantothenate. Pantetheine + H2O <=> Pantothenate + Cysteamine (R02973, EC 3.5.1.92). Catalysed by pantetheine hydrolase: VNN1 (101672747).
Leukotriene B4 <=> Leukotriene A4. Leukotriene A4 + H2O <=> Leukotriene B4 (R03057, EC 3.3.2.6). Catalysed by leukotriene-A4 hydrolase: LTA4H (101693177).
Leukotriene A4 <=> 5(S)-HPETE. 5(S)-HPETE <=> Leukotriene A4 + H2O (R03058, EC 1.13.11.34). Catalysed by arachidonate 5-lipoxygenase: ALOX5 (101684572).
5(S)-HPETE <=> Arachidonate. Arachidonate + Oxygen <=> 5(S)-HPETE (R01595, EC 1.13.11.34). Catalysed by arachidonate 5-lipoxygenase: ALOX5.

The pathway described above: Metabolic pathways - Mustela putorius furo (domestic ferret)
KEGG pathway mpuf01100
